# Cardiolipin Biosynthesis CL(i-12:0/i-22:0/i-24:0/i-12:0) (SMP0054604, PW055512)

Organism: Homo sapiens
Category: Disease

## Description
Cardiolipin (CL) is an important component of the inner mitochondrial membrane where it constitutes about 20% of the total lipid composition. It is essential for the optimal function of numerous enzymes that are involved in mitochondrial energy metabolism. (Wikipedia) Cardiolipin biosynthesis occurs mainly in the mitochondria, but there also exists an alternative synthesis route for CDP-diacylglycerol that takes place in the endoplasmic reticulum. This second route may supplement this pathway. All membrane-localized enzymes are coloured dark green in the image. First, dihydroxyacetone phosphate (or glycerone phosphate) from glycolysis is used by the cytosolic enzyme glycerol-3-phosphate dehydrogenase [NAD(+)] to synthesize sn-glycerol 3-phosphate. Second, the mitochondrial outer membrane enzyme glycerol-3-phosphate acyltransferase esterifies an acyl-group to the sn-1 position of sn-glycerol 3-phosphate to form 1-acyl-sn-glycerol 3-phosphate (lysophosphatidic acid or LPA). Third, the enzyme 1-acyl-sn-glycerol-3-phosphate acyltransferase converts LPA into phosphatidic acid (PA or 1,2-diacyl-sn-glycerol 3-phosphate) by esterifying an acyl-group to the sn-2 position of the glycerol backbone. PA is then transferred to the inner mitochondrial membrane to continue cardiolipin synthesis. Fourth, magnesium-dependent phosphatidate cytidylyltransferase catalyzes the conversion of PA into CDP-diacylglycerol. Fifth, CDP-diacylglycerol--glycerol-3-phosphate 3-phosphatidyltransferase synthesizes phosphatidylglycerophosphate (PGP). Sixth, phosphatidylglycerophosphatase and protein-tyrosine phosphatase dephosphorylates PGP to form phosphatidylglycerol (PG). Last, cardiolipin synthase catalyzes the synthesis of cardiolipin by transferring a phosphatidyl group from a second CDP-diacylglycerol to PG. It requires a divalent metal cation cofactor. Newly synthesized cardiolipins undergo remodeling, a process carried out by the enzyme tafazzin. A mutated tafazzin gene disrupts this post-synthetic remodeling and causes Barth syndrome (BTHS), an X-linked human disease (PMID: 16973164). BTHS patients seem to lack acyl specificity and consequently, many potential cardiolipin species can exist (PMID: 16226238).

## Proteins
Phosphatidate cytidylyltransferase 2 (CDS2, O95674); Cardiolipin synthase (CRLS1, Q9UJA2); CDP-diacylglycerol--glycerol-3-phosphate 3-phosphatidyltransferase, mitochondrial (PGS1, Q32NB8); Glycerol-3-phosphate acyltransferase 1, mitochondrial (GPAM, Q9HCL2); Glycerol-3-phosphate dehydrogenase [NAD(+)], cytoplasmic (GPD1, P21695); Phosphatidylglycerophosphatase and protein-tyrosine phosphatase 1 (PTPMT1, Q8WUK0); 1-acyl-sn-glycerol-3-phosphate acyltransferase epsilon (AGPAT5, Q9NUQ2)

## Metabolites
CDP-DG(i-12:0/i-22:0); CDP-DG(i-24:0/i-12:0); CL(i-12:0/i-22:0/i-24:0/i-12:0); Coenzyme A; Cytidine monophosphate; Cytidine triphosphate; Dihydroxyacetone phosphate; Glycerol 3-phosphate; Hydrogen Ion; Isodocosanoyl-CoA; Isododecanoyl-CoA; LPA(i-12:0/0:0); NAD; NADH; PA(i-12:0/i-22:0); PG(i-12:0/i-22:0); PGP(i-12:0/i-22:0); Phosphate; Pyrophosphate; Water

## Reactions and transport
1. NADH + Dihydroxyacetone phosphate + Hydrogen Ion => NAD + Glycerol 3-phosphate; enzyme: Glycerol-3-phosphate dehydrogenase [NAD(+)], cytoplasmic (GPD1)
2. Isododecanoyl-CoA + Glycerol 3-phosphate => Coenzyme A + LPA(i-12:0/0:0); enzyme: Glycerol-3-phosphate acyltransferase 1, mitochondrial (GPAM)
3. LPA(i-12:0/0:0) + Isodocosanoyl-CoA => Coenzyme A + PA(i-12:0/i-22:0); enzyme: 1-acyl-sn-glycerol-3-phosphate acyltransferase epsilon (AGPAT5)
4. PA(i-12:0/i-22:0) + Cytidine triphosphate => CDP-DG(i-12:0/i-22:0) + Pyrophosphate; enzyme: Phosphatidate cytidylyltransferase 2 (CDS2); EC 2.7.7.41
5. CDP-DG(i-12:0/i-22:0) + Glycerol 3-phosphate => Cytidine monophosphate + PGP(i-12:0/i-22:0); enzyme: CDP-diacylglycerol--glycerol-3-phosphate 3-phosphatidyltransferase, mitochondrial (PGS1); EC 2.7.8.5
6. Water + PGP(i-12:0/i-22:0) => PG(i-12:0/i-22:0) + Phosphate; enzyme: Phosphatidylglycerophosphatase and protein-tyrosine phosphatase 1 (PTPMT1)
7. PG(i-12:0/i-22:0) + CDP-DG(i-24:0/i-12:0) => Cytidine monophosphate + CL(i-12:0/i-22:0/i-24:0/i-12:0); enzyme: Cardiolipin synthase (CRLS1)

## Linked pathways
Glycolysis via Dihydroxyacetone phosphate

## References
PMID 16678169, PMID 21173190, PMID 22409430, PMID 18238778, PMID 16460752, PMID 24549054, PMID 7772607, PMID 14702039, PMID 17974005